One subsystem of Lactobacillus johnsonii strain 117k (Tjmoutinho/Lactobacillus), a genome-scale metabolic model of Lactobacillus johnsonii: 8 reactions and 7 genes.
The model file names no subsystems; reactions are grouped by the subsystem or pathway that their identifiers have in BiGG, VMH, KEGG or MetaCyc, so a group may be only a fragment of its pathway.

1. 5,10-methylenetetrahydrofolate:NADP+ oxidoreductase, EC 1.5.1.5
   NADP + 5-10-Methylenetetrahydrofolate <=> NADPH + 5-10-Methenyltetrahydrofolate  (cytosol)
   Genes: (33959_._333_._peg_._1622 or 33959_._333_._peg_._1782) and (33959_._333_._peg_._1622 or 33959_._333_._peg_._1782)

2. 5,10-Methenyltetrahydrofolate 5-hydrolase(decyclizing), EC 3.5.4.9
   H2O + 5-10-Methenyltetrahydrofolate <=> H+ + 10-Formyltetrahydrofolate  (cytosol)
   Genes: 33959_._333_._peg_._1755 or ((33959_._333_._peg_._1622 or 33959_._333_._peg_._1782) and (33959_._333_._peg_._1622 or 33959_._333_._peg_._1782))

3. Formate:tetrahydrofolate ligase (ADP-forming), EC 6.3.4.3
   ATP + Formate + Tetrahydrofolate <=> ADP + Phosphate + 10-Formyltetrahydrofolate  (cytosol)
   Genes: 33959_._333_._peg_._1755

4. 5-Formyltetrahydrofolate:L-glutamate N-formiminotransferase, EC 2.1.2.5
   L-Glutamate + 5-Formyltetrahydrofolate <=> H+ + Tetrahydrofolate + N-Formyl-L-glutamate  (cytosol)
   Genes: 33959_._333_._peg_._1612

5. 5,6,7,8-Tetrahydrofolate:NADP+ oxidoreductase, EC 1.5.1.3
   NADP + Tetrahydrofolate <=> NADPH + H+ + Dihydrofolate  (cytosol)
   Genes: 33959_._333_._peg_._1463 or 33959_._333_._peg_._411

6. Dihydrofolate:NADP+ oxidoreductase, EC 1.5.1.3
   NADP + Dihydrofolate <=> NADPH + H+ + Folate  (cytosol)
   Genes: 33959_._333_._peg_._1463 or 33959_._333_._peg_._411

7. 5-Formyltetrahydrofolate cyclo-ligase (ADP-forming), EC 6.3.3.2
   ATP + 5-Formyltetrahydrofolate => ADP + Phosphate + 5-10-Methenyltetrahydrofolate  (cytosol)
   Genes: 33959_._333_._peg_._845

8. 5-methyltetrahydrofolate:NAD+ oxidoreductase, EC 1.5.1.20
   NADH + H+ + 5-10-Methylenetetrahydrofolate => NAD + 5-Methyltetrahydrofolate  (cytosol)

Genes: 33959_._333_._peg_._1622, 33959_._333_._peg_._1782, 33959_._333_._peg_._1612, 33959_._333_._peg_._1755, 33959_._333_._peg_._845, 33959_._333_._peg_._1463, 33959_._333_._peg_._411

Subsystem: One carbon pool by folate